AGORA2 Bifidobacterium breve MCC 0305: Aminosugar metabolism
Organism: Bifidobacterium breve MCC 0305
15 reactions and 17 genes.

1. Hexosaminidase, EC 3.2.1.52
   N,N-diacetylchitobiose + H2O ⇌ 2 N-acetyl-D-glucosamine  (cytosol)
   Genes: BBM0305_RS01600

2. N-Acetylglucosamine 2-Epimerase, EC 5.1.3.8
   N-acetyl-D-glucosamine ⇌ N-acetyl-D-mannosamine  (cytosol)
   Genes: BBM0305_RS09575

3. N-Acetyl-D-Mannosamine Kinase, EC 2.7.1.60
   N-acetyl-D-mannosamine + ATP → N-acetyl-D-mannosamine 6-phosphate(2-) + ADP + H+  (cytosol)
   Genes: BBM0305_RS01760 or BBM0305_RS04625

4. N-acetylmannosamine 6-phosphate epimerase, EC 5.1.3.9
   N-acetyl-D-mannosamine 6-phosphate(2-) ⇌ N-acetyl-D-glucosamine 6-phosphate(2-)  (cytosol)
   Genes: BBM0305_RS04630

5. N-Acetylglucosamine-6-Phosphate Deacetylase, EC 3.5.1.25
   N-acetyl-D-glucosamine 6-phosphate(2-) + H2O → Acetate + D-Glucosamine 6-phosphate  (cytosol)
   Genes: BBM0305_RS04670 or BBM0305_RS08145 or BBM0305_RS09725

6. Glucosamine-6-Phosphate Deaminase, EC 3.5.99.6
   D-Glucosamine 6-phosphate + H2O → D-Fructose 6-phosphate + Ammonium  (cytosol)
   Genes: BBM0305_RS04665 or BBM0305_RS08150 or BBM0305_RS09720

7. Glutamine-Fructose-6-Phosphate Transaminase, EC 2.6.1.16
   D-Fructose 6-phosphate + L-glutamine → D-Glucosamine 6-phosphate + L-glutamate  (cytosol)
   Genes: BBM0305_RS07645

8. hexokinase (D-galactosamine:ATP)
   ATP + D-Galactosamine → ADP + D-galactosamine-6-phosphate  (cytosol)

9. Galactosamine-6-phosphate deaminase
   D-galactosamine-6-phosphate + H2O → Ammonium + D-Tagatose 6-phosphate  (cytosol)

10. UDP-N-Acetylglucosamine Diphosphorylase, EC 2.7.7.23
   N-Acetyl-D-glucosamine 1-phosphate + H+ + UTP → Diphosphate + UDP-N-acetyl-alpha-D-glucosamine(2-)  (cytosol)
   Genes: BBM0305_RS06485 and BBM0305_RS06485

11. UDP-N-acetylglucosamine 2-epimerase, EC 5.1.3.14
   UDP-N-acetyl-alpha-D-glucosamine(2-) ⇌ UDP-N-acetyl-D-mannosamine  (cytosol)

12. beta-1,4-N-acetylmannosaminyltransferase, EC 2.4.1.187
   UDP-N-acetyl-D-mannosamine + Undecaprenyl diphospho N-acetyl-glucosamine ⇌ N-Acetyl-beta-D-mannosaminyl-1,4-N-acetyl-D- glucosaminyldiphosphoundecaprenol + H+ + UDP  (cytosol)

13. UDP-N-Acetylglucosamine 4-Epimerase, EC 5.1.3.7
   UDP-N-acetyl-alpha-D-glucosamine(2-) ⇌ UDP-N-acetyl-D-galactosamine(2-)  (cytosol)
   Genes: BBM0305_RS07215 or BBM0305_RS01450

14. UDP-N-acetylglucosamine 1-carboxyvinyltransferase (EC 2.5.1.7)
   Phosphoenolpyruvate + UDP-N-acetyl-alpha-D-glucosamine(2-) ⇌ phosphate + UDP-N-acetyl-3-O-(1-carboxyvinyl)-D-glucosamine  (cytosol)
   Genes: BBM0305_RS00465

15. UDPgalactopyranose mutase, EC 5.4.99.9
   UDP-D-galactose(2-) → UDP-D-galacto-1,4-furanose  (cytosol)
   Genes: BBM0305_RS00325

Genes: BBM0305_RS09575, BBM0305_RS04670, BBM0305_RS08145, BBM0305_RS09725, BBM0305_RS01600, BBM0305_RS04630, BBM0305_RS01760, BBM0305_RS04625, BBM0305_RS04665, BBM0305_RS08150, BBM0305_RS09720, BBM0305_RS07645, BBM0305_RS07215, BBM0305_RS01450, BBM0305_RS00465, BBM0305_RS06485, BBM0305_RS00325